One subsystem of AGORA2 Candidatus Pelagibacter sp IMCC9063, a genome-scale metabolic model of Candidatus Pelagibacter sp IMCC9063, version 2.01: 7 reactions and 7 genes.

reaction | equation | compartment | EC | gene rule | PMID
D-alanine--D-alanine ligase (EC 6.3.2.4) | 2 D-alanine + ATP → ADP + D-Alanyl-D-alanine + H+ + phosphate | cytosol | 6.3.2.4 | - | -
Argininosuccinate Synthase | L-aspartate + ATP + L-citrulline → AMP + N(omega)-(L-Arginino)succinate + H+ + Diphosphate | cytosol | 6.3.4.5 | SAR11G3_RS01700 | -
Argininosuccinate Lyase | N(omega)-(L-Arginino)succinate ⇌ L-arginine + Fumarate | cytosol | 4.3.2.1 | SAR11G3_RS02375 | -
Asparagine Synthase (Glutamine-Hydrolysing) | L-aspartate + ATP + L-glutamine + H2O → AMP + L-asparagine + L-glutamate + H+ + Diphosphate | cytosol | 6.3.5.4 | - | -
Aspartate Transaminase | 2-Oxoglutarate + L-aspartate ⇌ L-glutamate + Oxaloacetate | cytosol | 2.6.1.1 | SAR11G3_RS04675 or SAR11G3_RS03440 or SAR11G3_RS02085 | -
D-Amino acid dehydrogenase | D-alanine + FAD + H2O → FADH2 + Ammonium + Pyruvate | cytosol | 1.4.99.1 | SAR11G3_RS00785 | -
ala-L[c]:3-oxopropanoate aminotransferase | 2-methyl-3-oxopropanoate + L-alanine ⇌ (S)-3-aminoisobutyric acid + Pyruvate | cytosol | 2.6.1.18 | SAR11G3_RS01330 | -

Genes: SAR11G3_RS02375, SAR11G3_RS01700, SAR11G3_RS04675, SAR11G3_RS03440, SAR11G3_RS02085, SAR11G3_RS00785, SAR11G3_RS01330

Subsystem: Alanine and aspartate metabolism